Carbon fixation in photosynthetic organisms in Enterococcus mundtii QU 25
Subsystem of KBase model GCF_000504125.1, a genome-scale metabolic model of Enterococcus mundtii QU 25. It holds 3 reactions and 7 genes.
The model file names no subsystems; reactions are grouped by the subsystem or pathway that their identifiers have in BiGG, VMH, KEGG or MetaCyc, so a group may be only a fragment of its pathway.

1. Sedoheptulose 1,7-bisphosphate D-glyceraldehyde-3-phosphate-lyase, EC 4.1.2.-, 4.1.2.13
   Sedoheptulose 1,7-bisphosphate ⇌ Glycerone-phosphate + D-Erythrose4-phosphate  (cytosol)
   Genes: EMQU_RS03510 and EMQU_RS01420

2. D-Fructose 6-phosphate:D-glyceraldehyde-3-phosphate glycolaldehyde transferase, EC 2.2.1.1
   D-fructose-6-phosphate + Glyceraldehyde3-phosphate ⇌ D-Xylulose5-phosphate + D-Erythrose4-phosphate  (cytosol)
   Genes: (EMQU_RS13775 and EMQU_RS06305) or EMQU_RS12480 or EMQU_RS12485

3. D-fructose-6-phosphate D-erythrose-4-phosphate-lyase (adding phosphate; acetyl-phosphate-forming), EC 4.1.2.22
   Phosphate + D-fructose-6-phosphate → H2O + Acetylphosphate + D-Erythrose4-phosphate  (cytosol)
   Genes: EMQU_RS08965